Fructose and mannose metabolism in Lactobacillus selangorensis
Subsystem of Lactobacillus selangorensis strain DSM 13344 (Tjmoutinho/Lactobacillus), a genome-scale metabolic model of Lactobacillus selangorensis. It holds 9 reactions and 12 genes.
The model file names no subsystems; reactions are grouped by the subsystem or pathway that their identifiers have in BiGG, VMH, KEGG or MetaCyc, so a group may be only a fragment of its pathway.

reaction | equation | compartment | EC | gene rule | PMID
rxn02262_c: ATP:6-deoxy-L-galactose 1-phosphotransferase | ATP + L-Fucose ⇌ ADP + H+ + L-Fucose 1-phosphate | cytosol | 2.7.1.52 | 81857_._4_._peg_._367 or 81857_._4_._peg_._670 | -
rxn00627_c: ATP:D-fructose 1-phosphotransferase | ATP + D-Fructose ⇌ ADP + H+ + D-fructose-1-phosphate | cytosol | 2.7.1.3 | 81857_._4_._peg_._1576 | -
rxn01492_c: ATP:D-fructose-1-phosphate 6-phosphotransferase | ATP + D-fructose-1-phosphate ⇌ ADP + H+ + D-fructose-1,6-bisphosphate | cytosol | 2.7.1.56 | (81857_._4_._peg_._367 or 81857_._4_._peg_._670) or 81857_._4_._peg_._499 | -
rxn01870_c: D-Fructose 1-phosphate D-glyceraldehyde-3-phosphate-lyase | D-fructose-1-phosphate ⇌ Glycerone-phosphate + D-Glyceraldehyde | cytosol | 4.1.2.13 | 81857_._4_._peg_._862 | -
rxn01621_c: L-Rhamnulose-1-phosphate lactaldehyde-lyase | L-Rhamnulose 1-phosphate ⇌ Glycerone-phosphate + L-Lactaldehyde | cytosol | 4.1.2.19 | 81857_._4_._peg_._2021 or (81857_._4_._peg_._1088 or 81857_._4_._peg_._661) | -
rxn00780_c: ATP:D-glyceraldehyde 3-phosphotransferase | ATP + D-Glyceraldehyde ⇌ ADP + H+ + Glyceraldehyde3-phosphate | cytosol | 2.7.1.28 | 81857_._4_._peg_._762 | -
rxn01761_c: L-Rhamnose ketol-isomerase | L-Rhamnose ⇌ L-Rhamnulose | cytosol | 5.3.1.14 | 81857_._4_._peg_._2020 or 81857_._4_._peg_._2020 | -
rxn02161_c: ATP:L-rhamnulose 1-phosphotransferase | ATP + L-Rhamnulose ⇌ ADP + H+ + L-Rhamnulose 1-phosphate | cytosol | 2.7.1.5 | 81857_._4_._peg_._2019 | -
rxn01329_c: D-Mannose 6-phosphate 1,6-phosphomutase | D-mannose-6-phosphate ⇌ D-Mannose1-phosphate | cytosol | 5.4.2.8 | 81857_._4_._peg_._1294 | -

Genes: 81857_._4_._peg_._762, 81857_._4_._peg_._367, 81857_._4_._peg_._670, 81857_._4_._peg_._499, 81857_._4_._peg_._2019, 81857_._4_._peg_._1576, 81857_._4_._peg_._862, 81857_._4_._peg_._2020, 81857_._4_._peg_._2021, 81857_._4_._peg_._1088, 81857_._4_._peg_._661, 81857_._4_._peg_._1294